P3_F11 (Mvgnu/glyclact): Lipids
Organism: an organism or community that the file does not name
12 reactions and 17 genes.
The model file names no subsystems; reactions are grouped by the subsystem or pathway that their identifiers have in BiGG, VMH, KEGG or MetaCyc, so a group may be only a fragment of its pathway.

1. Acetyl CoA C acyltransferase  decanoyl CoA (ACACT5r_1), EC 2.3.1.16
   Acetyl-CoA + Decanoyl CoA <-> 3-Oxododecanoyl-CoA + CoA  (cytosol)
   Genes: GDKLPKPP_01777
   Rhea 31183, 31184; KEGG R04742; MetaNetX MNXR95200

2. Acetyl CoA C acyltransferase  dodecanoyl CoA (ACACT6r_1)
   Acetyl-CoA + Dodecanoyl CoA n C120CoA <-> 3-Oxotetradecanoyl-CoA + CoA  (cytosol)
   Genes: GDKLPKPP_01777
   MetaNetX MNXR95202

3. Acyl CoA dehydrogenase  2 methylbutnoyl CoA (ACOAD20), EC 1.3.99.2
   2 2-Methylbutanoyl-CoA + O2 -> 2 Trans-2-Methylbut-2-enoyl-CoA + 2 H2O  (cytosol)
   Genes: GDKLPKPP_01309 or GDKLPKPP_01776 or GDKLPKPP_03497
   MetaNetX MNXR95309

4. Acyl CoA dehydrogenase  decanoyl CoA (ACOAD4_1), EC 1.3.99.3
   Decanoyl CoA + NAD+ <-> Trans-Dec-2-enoyl-CoA + H+ + NADH  (cytosol)
   Genes: GDKLPKPP_02875 or GDKLPKPP_02876
   MetaNetX MNXR95312

5. Acyl CoA dehydrogenase  dodecanoyl CoA (ACOAD5_1)
   Dodecanoyl CoA n C120CoA + NAD+ <-> H+ + NADH + Trans Dodec 2 enoyl CoA  (cytosol)
   Genes: GDKLPKPP_02875 or GDKLPKPP_02876
   MetaNetX MNXR95314

6. 3 hydroxyacyl CoA dehydratase  3 hydroxydodecanoyl CoA (ECOAH5_1), EC 4.2.1.17, 4.2.1.74
   (S)-3-Hydroxydodecanoyl-CoA <-> H2O + Trans Dodec 2 enoyl CoA  (cytosol)
   Genes: GDKLPKPP_01132 or GDKLPKPP_03502
   Rhea 31075, 31076; KEGG R04170; MetaNetX MNXR97890

7. Acyl-CoA dehydrogenase (hexadecanoyl-CoA) (ACOAD7)
   NAD+ + Palmitoyl-CoA (n-C16:0CoA) <-> H+ + Trans-Hexadec-2-enoyl-CoA + NADH  (cytosol)
   Genes: GDKLPKPP_02875 or GDKLPKPP_02876
   Rhea 46072, 46073; MetaNetX MNXR95316

8. Enoyl CoA hydratase  bacterial (ECOAH2c), EC 4.2.1.17
   2-Methylprop-2-enoyl-CoA + H2O + H+ <-> S 3 Hydroxyisobutyryl CoA C25H38N7O18P3S  (cytosol)
   Genes: GDKLPKPP_01132 or GDKLPKPP_03502
   Rhea 31175, 31176; KEGG R04224; MetaNetX MNXR138263

9. 3 hydroxyacyl CoA dehydrogenase  acetoacetyl CoA (HACD1_1), EC 1.1.1.35
   Acetoacetyl-CoA + H+ + NADH <-> S 3 Hydroxybutyryl CoA + NAD+  (cytosol)
   Genes: GDKLPKPP_01778 or GDKLPKPP_02874
   Rhea 30799, 30800; KEGG R01975; MetaNetX MNXR100541

10. 3 hydroxyacyl CoA dehydratase  3 hydroxybutanoyl CoA (ECOAH1_1), EC 4.2.1.150, 4.2.1.17, 4.2.1.55
   S 3 Hydroxybutyryl CoA <-> Crotonoyl-CoA + H2O  (cytosol)
   Genes: GDKLPKPP_01132 or GDKLPKPP_03502
   Rhea 26558, 26559; KEGG R03026; MetaNetX MNXR97883

11. 3 hydroxyacyl CoA dehydrogenase (HACOADr)
   3-Hydroxy-2-methylpropanoate + NAD+ -> H+ + S Methylmalonate semialdehyde + NADH  (cytosol)
   Genes: GDKLPKPP_01778
   MetaNetX MNXR100553

12. B-ketoacyl synthetase (n-C14:0) (KAS2), EC 2.3.1.41
   Acetyl-CoA + 17 H+ + 6 Malonyl CoA + 12 NADPH -> 6 CO2 + 7 CoA + 5 H2O + 12 NADP+ + Tetradecanoate (n-C14:0)  (cytosol)
   Genes: (GDKLPKPP_00222 and GDKLPKPP_00223 and GDKLPKPP_00628 and GDKLPKPP_00671 and GDKLPKPP_00672) or (GDKLPKPP_00222 and GDKLPKPP_00223 and GDKLPKPP_00671 and GDKLPKPP_02953 and GDKLPKPP_03316)
   MetaNetX MNXR100917

Genes: GDKLPKPP_01777, GDKLPKPP_01309, GDKLPKPP_01776, GDKLPKPP_03497, GDKLPKPP_02875, GDKLPKPP_02876, GDKLPKPP_01132, GDKLPKPP_03502, GDKLPKPP_01778, GDKLPKPP_02874, GDKLPKPP_00222, GDKLPKPP_00223, GDKLPKPP_00628, GDKLPKPP_00671, GDKLPKPP_00672, GDKLPKPP_02953, GDKLPKPP_03316